AGORA2 Escherichia coli KTE229: Reactions with no subsystem
Organism: Escherichia coli KTE229
39 reactions and 18 genes.

1. ATP synthase (four protons for one ATP), periplasmatic
   ADP [cytosol] + 4 H+ [periplasm] + phosphate [cytosol] => ATP [cytosol] + H2O [cytosol] + 3 H+ [cytosol]

2. cytochrome oxidase bd (ubiquinol-8: 2 protons), periplasmatic
   2 H+ [cytosol] + 0.5 O2 [cytosol] + Ubiquinol-8 [cytosol] => H2O [cytosol] + 2 H+ [periplasm] + Ubiquinone-8 [cytosol]

3. formate dehydrogenase (quinone-8: 2 protons), periplasmatic
   Formate [cytosol] + 3 H+ [cytosol] + Ubiquinone-8 [cytosol] => CO2 [cytosol] + 2 H+ [periplasm] + Ubiquinol-8 [cytosol]

4. FMNH2-dependent monooxygenase, EC 1.14.14.5
   Reduced FMN + Isethionic acid + O2 => FMN + glycolaldehyde + H2O + H+ + Sulfite  (cytosol)
   Genes: WP_000055976.1 or A17W_RS02380
   MetaNetX MNXR82815

5. FMNH2-dependent monooxygenase (methanesulfonate), EC 1.14.14.34, 1.14.14.5, 1.14.14.
   Reduced FMN + methanesulfonate + O2 => formaldehyde + FMN + H2O + H+ + Sulfite  (cytosol)
   Genes: WP_000055976.1 or A17W_RS02380
   MetaNetX MNXR82816

6. FMNH2-dependent monooxygenase (ethanesulfonate)
   ethanesulfonate + Reduced FMN + O2 => Acetaldehyde + FMN + H2O + H+ + Sulfite  (cytosol)
   Genes: A17W_RS02380 or WP_000055976.1
   MetaNetX MNXR82817

7. FMNH2-dependent monooxygenase (butanesulfonate), EC 1.14.14.5
   butanesulfonate + Reduced FMN + O2 => Butanal + FMN + H2O + H+ + Sulfite  (cytosol)
   Genes: A17W_RS02380 or WP_000055976.1
   MetaNetX MNXR82818

8. FMN-dependent monooxygenase (hexanesulfonate)
   Reduced FMN + hexanesulfonate + O2 => FMN + H2O + H+ + hexanal + Sulfite  (cytosol)
   Genes: WP_000055976.1 or A17W_RS02380
   MetaNetX MNXR94327

9. FMNH2-dependent monooxygenase (sulfoacetate)
   Reduced FMN + O2 + sulfoacetate => FMN + glyoxylate + H2O + H+ + Sulfite  (cytosol)
   Genes: WP_000055976.1 or A17W_RS02380
   MetaNetX MNXR82820

10. Fe2 NAD oxidoreductase
   2 Fe2+ + H+ + NAD+ <=> 2 Fe3+ + NADH  (cytosol)
   Genes: A17W_RS03200
   MetaNetX MNXR7459

11. bio1
   0.0030965 10-Formyltetrahydrofolate + 0.0030965 2-Demethylmenaquinone 8 + 0.0030965 5-Methyltetrahydrofolate + 0.0030965 acyl carrier protein + 0.025011 Peptidoglycan polymer (n subunits) + 0.0030965 Adenosylcobalamin + 0.42793 L-alanine + 0.0030965 S-Adenosyl-L-methionine + 0.2467 L-arginine + 0.20083 L-asparagine + 0.20083 L-aspartate + 40.1102 ATP + 0.0030965 calcium(2+) + 0.0030965 Chloride + 0.010648 cardiolipin (tetraoctadecanoyl, n-C18:0) + 0.010648 cardiolipin (14-methyl-hexadecanoyl, anteiso-C17) + 0.010648 cardiolipin (15-methyl-hexadecanoyl, iso-C17) + 0.0030965 CoA + 0.0030965 Co2+ + 0.025011 core oligosaccharide lipid A + 0.084104 CTP + 0.0030965 Cu2+ + 0.076147 L-cysteine + 0.015732 dATP + 0.016309 dCTP + 0.016309 dGTP + DNA replication + 0.02504 dTDP-L-rhamnose + 0.015732 dTTP + 0.0030965 FAD + 0.0030965 Fe2+ + 0.0030965 Fe3+ + 0.21909 L-glutamine + 0.21909 L-glutamate + 0.50987 Glycine + 0.0030965 Reduced glutathione + 0.13541 GTP + 35.5403 H2O + 0.079264 L-histidine + 0.2418 L-isoleucine + 0.0030965 potassium + 0.02504 KDO(2)-lipid IV(A) with laurate + 0.37539 L-leucine + 0.28544 L-lysine + 0.1278 L-methionine + 0.0030965 magnesium + 0.0030965 Mn2+ + 0.0030965 Menaquinone 8 + 0.0030965 NAD+ + 0.0030965 NADP+ + 0.010648 phosphatidylethanolamine (dioctadecanoyl, n-C18:0) + 0.010648 Phosphatidylethanolamine (14-methyl-hexadecanoyl, anteiso-C17) + 0.010648 Phosphatidylethanolamine (15-methyl-hexadecanoyl, iso-C17) + 0.010648 Phosphatidylglycerol (dioctadecanoyl, n-C18:0) + 0.010648 Phosphatidylglycerol (14-methyl-hexadecanoyl, anteiso-C17) + 0.010648 Phosphatidylglycerol (15-methyl-hexadecanoyl, iso-C17) + 0.15452 L-phenylalanine + 0.0030965 Protoheme + 0.18435 L-proline + Protein biosynthesis + 0.0030965 Putrescine + 0.0030965 Pyridoxal 5-phosphate + 0.0030965 Ubiquinone-8 + 0.0030965 Riboflavin + RNA transcription + 0.17946 L-serine + 0.0030965 Siroheme + 0.0030965 sulfate + 0.0030965 Spermidine + 0.0030965 5,6,7,8-Tetrahydrofolate + 0.0030965 Thiamine diphosphate + 0.21107 L-threonine + 0.047202 L-tryptophan + 0.12068 L-tyrosine + 0.025011 Undecaprenyl diphosphate + 0.090832 UTP + 0.35223 L-valine + 0.0030965 Zinc => 0.025011 Peptidoglycan polymer (n-1 subunits) + 40 ADP + 0.0030965 apoprotein + Produced biomass + 0.0030965 Cobinamide + 0.0030965 5,6-Dimethylbenzimidazole + 40 H+ + 39.9969 phosphate + 0.4846 Diphosphate  (cytosol)

12. flavin reductase (NAD), EC 1.5.1.36, 1.5.1.41
   H+ + NADH + Riboflavin => NAD+ + Reduced riboflavin  (cytosol)
   Genes: A17W_RS04325
   MetaNetX MNXR82867

13. frdo, EC 1.18.1.2
   Reduced ferredoxin + NADP+ => Oxidized ferredoxin + H+ + NADPH  (cytosol)
   Genes: A17W_RS09865 or WP_000796344.1

14. hydrogen:ferredoxin oxidoreductase, EC 1.12.7.2
   Reduced ferredoxin => Oxidized ferredoxin + Hydrogen  (cytosol)

15. hydrogenase (ubiquinone-8: 2 protons), periplasmatic
   Hydrogen [cytosol] + 2 H+ [cytosol] + Ubiquinone-8 [cytosol] => 2 H+ [periplasm] + Ubiquinol-8 [cytosol]

16. Hydrogenase (menaquinone8: 2 protons), periplasmatic
   Hydrogen [cytosol] + 2 H+ [cytosol] + Menaquinone 8 [cytosol] => 2 H+ [periplasm] + Menaquinol 8 [cytosol]

17. Cytochrome oxidase, proton pump (Menaquinol), periplasmatic
   4 H+ [cytosol] + Menaquinol 8 [cytosol] + 0.5 O2 [cytosol] => H2O [cytosol] + 4 H+ [periplasm] + Menaquinone 8 [cytosol]

18. NADH dehydrogenase (menaquinone-8 & 0 protons), EC 1.6.5.3
   H+ + Menaquinone 8 + NADH => Menaquinol 8 + NAD+  (cytosol)
   Genes: A17W_RS01630 or WP_001295966.1
   MetaNetX MNXR83428

19. cytochrome oxidase bd (menaquinol-8: 2 protons), periplasmatic
   2 H+ [cytosol] + Menaquinol 8 [cytosol] + 0.5 O2 [cytosol] => H2O [cytosol] + 2 H+ [periplasm] + Menaquinone 8 [cytosol]

20. Dimethyl sulfoxide reductase (Menaquinol 8), EC 1.8.5.3
   Dimethyl sulfoxide + Menaquinol 8 => Dimethyl sulfide + H2O + Menaquinone 8  (cytosol)
   Genes: A17W_RS02555 and A17W_RS02560 and A17W_RS02565
   MetaNetX MNXR26703

21. Dimethyl sulfoxide reductase (Menaquinol), periplasmatic
   Dimethyl sulfoxide [periplasm] + Menaquinol 8 [cytosol] => Dimethyl sulfide [periplasm] + H2O [periplasm] + Menaquinone 8 [cytosol]

22. Ammonia-forming cytochrome c nitrite reductase, periplasmic (Menaquinol), periplasmatic
   2 H+ [periplasm] + 3 Menaquinol 8 [cytosol] + Nitrite [periplasm] => 2 H2O [periplasm] + 3 Menaquinone 8 [cytosol] + Ammonium [periplasm]

23. Nitrate reductase (Menaquinol-8), periplasmatic
   2 H+ [cytosol] + Menaquinol 8 [cytosol] + Nitrate [cytosol] => H2O [cytosol] + 2 H+ [periplasm] + Menaquinone 8 [cytosol] + Nitrite [cytosol]

24. Cytochrome c nitrite reductase, EC 1.7.2.2
   6 Ferricytochrome c + 2 H2O + Ammonium <=> 6 Ferrocytochrome C + 8 H+ + Nitrite  (cytosol)
   Genes: A17W_RS08980 or A17W_RS27050
   MetaNetX MNXR93873

25. Respiratory nitrate reductase, periplasmic (Menaquinol), periplasmatic
   Menaquinol 8 [cytosol] + Nitrate [periplasm] => H2O [periplasm] + Menaquinone 8 [cytosol] + Nitrite [periplasm]

26. Ammonia-forming cytochrome c nitrite reductase, periplasmic (Ubiquinol), periplasmatic
   2 H+ [periplasm] + Nitrite [periplasm] + 3 Ubiquinol-8 [cytosol] => 2 H2O [periplasm] + Ammonium [periplasm] + 3 Ubiquinone-8 [cytosol]

27. Trimethylamine N-oxide reductase (menaquinol 8), EC 1.6.6.9
   H+ + Menaquinol 8 + Trimethylamine N-oxide => H2O + Menaquinone 8 + trimethylamine  (cytosol)
   Genes: A17W_RS02555 and A17W_RS02560 and A17W_RS02565
   MetaNetX MNXR26708

28. Trimethylamine N-oxide reductase menaquinol 8 (extracellular) irreversible, periplasmatic
   H+ [periplasm] + Menaquinol 8 [cytosol] + Trimethylamine N-oxide [periplasm] => H2O [periplasm] + Menaquinone 8 [cytosol] + trimethylamine [periplasm]

29. Trimethylamine N-oxide reductase demethylmenaquinol 8 (extracellular), periplasmatic
   2-Demethylmenaquinol 8 [cytosol] + H+ [periplasm] + Trimethylamine N-oxide [periplasm] <=> 2-Demethylmenaquinone 8 [cytosol] + H2O [periplasm] + trimethylamine [periplasm]

30. Hydrogenase (Demethylmenaquinone-8: 2 protons), EC 1.12.99.6
   2-Demethylmenaquinone 8 + Hydrogen => 2-Demethylmenaquinol 8  (cytosol)
   Genes: (A17W_RS02230 or A17W_RS14495) and (A17W_RS02225 or A17W_RS14510)
   MetaNetX MNXR69268

31. Dimethyl sulfoxide reductase (Demethylmenaquinol 8), EC 1.8.5.3
   2-Demethylmenaquinol 8 + Dimethyl sulfoxide => 2-Demethylmenaquinone 8 + Dimethyl sulfide + H2O  (cytosol)
   Genes: A17W_RS02565 and A17W_RS02560 and A17W_RS02555
   MetaNetX MNXR26772

32. NADH dehydrogenase (demethylmenaquinone-8 & 0 protons), EC 1.6.5.3
   2-Demethylmenaquinone 8 + H+ + NADH => 2-Demethylmenaquinol 8 + NAD+  (cytosol)
   Genes: A17W_RS01630 or WP_001295966.1
   MetaNetX MNXR26765

33. Dimethyl sulfoxide reductase (2-demethylmenaquinone), periplasmatic
   2-Demethylmenaquinol 8 [cytosol] + Dimethyl sulfoxide [periplasm] => 2-Demethylmenaquinone 8 [cytosol] + Dimethyl sulfide [periplasm] + H2O [periplasm]

34. Trimethylamine N-oxide reductase (demethylmenaquinol 8), EC 1.6.6.9
   2-Demethylmenaquinol 8 + H+ + Trimethylamine N-oxide => 2-Demethylmenaquinone 8 + H2O + trimethylamine  (cytosol)
   Genes: A17W_RS02565 and A17W_RS02555 and A17W_RS02560
   MetaNetX MNXR26771

35. NADH dehydrogenase (ubiquinone-8 ), EC 1.6.5.3
   H+ + NADH + Ubiquinone-8 => NAD+ + Ubiquinol-8  (cytosol)
   Genes: A17W_RS01630 or WP_001295966.1
   MetaNetX MNXR83430

36. NADH dehydrogenase (ubiquinone-8 & 3.5 protons), periplasmatic
   4.5 H+ [cytosol] + NADH [cytosol] + Ubiquinone-8 [cytosol] => 3.5 H+ [periplasm] + NAD+ [cytosol] + Ubiquinol-8 [cytosol]

37. Nitrate reductase (Ubiquinol-8), periplasmatic
   2 H+ [cytosol] + Nitrate [cytosol] + Ubiquinol-8 [cytosol] => H2O [cytosol] + 2 H+ [periplasm] + Nitrite [cytosol] + Ubiquinone-8 [cytosol]

38. Respiratory nitrate reductase, periplasmic (Ubiquinol), periplasmatic
   Nitrate [periplasm] + Ubiquinol-8 [cytosol] => H2O [periplasm] + Nitrite [periplasm] + Ubiquinone-8 [cytosol]

39. sn-glycerol 3-phosphate:quinone oxidoreductase
   Glycerol 3-phosphate + Chinone <=> Dihydroxyacetone phosphate + Hydroquinone  (cytosol)
   Genes: WP_000448161.1

Genes: A17W_RS02555, A17W_RS02560, A17W_RS02565, WP_000055976.1, A17W_RS02380, A17W_RS03200, A17W_RS04325, A17W_RS09865, WP_000796344.1, A17W_RS02230, A17W_RS14495, A17W_RS02225, A17W_RS14510, A17W_RS01630, WP_001295966.1, A17W_RS08980, A17W_RS27050, WP_000448161.1